Galactose metabolism in an organism or community that the file does not name
Subsystem of SRR9274579.asm1 (Gibbons-Lab/2021_microbiome_course_data), a genome-scale metabolic model of an organism or community that the file does not name. It holds 3 reactions and 3 genes.
The model file names no subsystems; reactions are grouped by the subsystem or pathway that their identifiers have in BiGG, VMH, KEGG or MetaCyc, so a group may be only a fragment of its pathway.

1. Galactose-6-phosphate isomerase
   D-Galactose 6-phosphate ⇌ D-Tagatose 6-phosphate  (cytosol)
   MetaNetX MNXR99928

2. Galactose 1 phosphate uridylyltransferase, EC 2.7.7.10, 2.7.7.64
   Alpha-D-Galactose 1-phosphate + H+ + UTP ⇌ Diphosphate + UDPgalactose  (cytosol)
   Genes: k141_1248_29 or k141_327_2
   Rhea 14209, 14210; KEGG R00502; MetaNetX MNXR100014

3. Raffinose galactohydrolase, EC 3.2.1.22
   H2O + Raffinose → D-Galactose + Sucrose  (cytosol)
   Genes: k141_664_6
   KEGG R01103, R06070; MetaNetX MNXR103419